Nitrogen metabolism in Blochmannia vafer (strain BVAF)
Subsystem of Path2Models BMID000000142038, a genome-scale metabolic model of Blochmannia vafer (strain BVAF). It holds 2 reactions and 1 gene.
The model assigns no subsystems; reactions are grouped by the KEGG pathway of their KEGG reaction, so a group may be only a fragment of its pathway. Arrows are two-way because the pipeline did not curate directions.

- H2O + ATP + 6 a reduced flavodoxin + dinitrogen <=> 2 NH4(+) + 6 an oxidized flavodoxin + ADP + phosphate in the intracellular. Reduced flavodoxin:dinitrogen oxidoreductase (ATP-hydrolysing) (EC 1.19.6.1), encoded by BVAF_328.
- 8 H(+) + 8 reduced ferredoxin + 16 H2O + 16 ATP + dinitrogen <=> 2 NH4(+) + 8 oxidized ferredoxin + 16 ADP + 16 phosphate + H2 in the intracellular. reduced ferredoxin:dinitrogen oxidoreductase (ATP-hydrolysing) (EC 1.18.6.1), encoded by BVAF_328.